Fatty acid metabolism - Parageobacillus thermoglucosidasius C56-YS93
KEGG pathway gth01212
Organism: Parageobacillus thermoglucosidasius C56-YS93 (Prokaryotes > Bacteria > Bacilli > Parageobacillus)
Genes are placed on KEGG's reference pathway by orthology. The organism may not use every step.
Class: Pathway map

[Fatty acid biosynthesis, elongation (module M00083, complete in this genome)]
(1) Acetyl-[acyl-carrier protein] + Malonyl-[acyl-carrier protein] => Acetoacetyl-[acp]. Acetyl-[acyl-carrier protein] + Malonyl-[acyl-carrier protein] <=> Acetoacetyl-[acp] + CO2 + Acyl-carrier protein (R04355, EC 2.3.1.179). Catalysed by 3-oxoacyl-[acyl-carrier-protein] synthase II: Geoth_3060, Geoth_3619.
(2) Acetoacetyl-[acp] => (3R)-3-Hydroxybutanoyl-[acyl-carrier protein]. (3R)-3-Hydroxybutanoyl-[acyl-carrier protein] + NADP+ <=> Acetoacetyl-[acp] + NADPH + H+ (R04533, EC 1.1.1.100). Catalysed by 3-oxoacyl-[acyl-carrier protein] reductase: Geoth_0885, Geoth_1858, Geoth_2630, Geoth_2732, Geoth_2894.
(3) (3R)-3-Hydroxybutanoyl-[acyl-carrier protein] => But-2-enoyl-[acyl-carrier protein]. (3R)-3-Hydroxybutanoyl-[acyl-carrier protein] <=> But-2-enoyl-[acyl-carrier protein] + H2O (R04428, EC 4.2.1.59). Catalysed by 3-hydroxyacyl-[acyl-carrier-protein] dehydratase: Geoth_3776.
(4) But-2-enoyl-[acyl-carrier protein] => Butyryl-[acp]. Butyryl-[acp] + NAD+ <=> But-2-enoyl-[acyl-carrier protein] + NADH + H+ (R04429, EC 1.3.1.9). Catalysed by enoyl-[acyl-carrier protein] reductase I: Geoth_3031; enoyl-[acyl-carrier protein] reductase II: Geoth_1589. Alternatively: Butyryl-[acp] + NADP+ <=> But-2-enoyl-[acyl-carrier protein] + NADPH + H+ (R04430, EC 1.3.1.10, 1.3.1.104). Catalysed by enoyl-[acyl-carrier protein] reductase I: Geoth_3031; enoyl-[acyl-carrier protein] reductase III: Geoth_3364.
(5) Butyryl-[acp] + Malonyl-[acyl-carrier protein] => 3-Oxohexanoyl-[acp]. Butyryl-[acp] + Malonyl-[acyl-carrier protein] <=> 3-Oxohexanoyl-[acp] + CO2 + Acyl-carrier protein (R04952, EC 2.3.1.179). Catalysed by 3-oxoacyl-[acyl-carrier-protein] synthase II: Geoth_3060, Geoth_3619.
(6) 3-Oxohexanoyl-[acp] => (3R)-3-Hydroxyhexanoyl-[acyl-carrier protein]. (3R)-3-Hydroxyhexanoyl-[acyl-carrier protein] + NADP+ <=> 3-Oxohexanoyl-[acp] + NADPH + H+ (R04953, EC 1.1.1.100). Catalysed by 3-oxoacyl-[acyl-carrier protein] reductase: Geoth_0885, Geoth_1858, Geoth_2630, Geoth_2732, Geoth_2894.
(7) (3R)-3-Hydroxyhexanoyl-[acyl-carrier protein] => trans-Hex-2-enoyl-[acp]. (3R)-3-Hydroxyhexanoyl-[acyl-carrier protein] <=> trans-Hex-2-enoyl-[acp] + H2O (R04954, EC 4.2.1.59). Catalysed by 3-hydroxyacyl-[acyl-carrier-protein] dehydratase: Geoth_3776.
(8) trans-Hex-2-enoyl-[acp] => Hexanoyl-[acp]. Hexanoyl-[acp] + NAD+ <=> trans-Hex-2-enoyl-[acp] + NADH + H+ (R04955, EC 1.3.1.9). Catalysed by enoyl-[acyl-carrier protein] reductase I: Geoth_3031; enoyl-[acyl-carrier protein] reductase II: Geoth_1589. Alternatively: Hexanoyl-[acp] + NADP+ <=> trans-Hex-2-enoyl-[acp] + NADPH + H+ (R04956, EC 1.3.1.10, 1.3.1.104). Catalysed by enoyl-[acyl-carrier protein] reductase I: Geoth_3031; enoyl-[acyl-carrier protein] reductase III: Geoth_3364.
(9) Hexanoyl-[acp] + Malonyl-[acyl-carrier protein] => 3-Oxooctanoyl-[acp]. Hexanoyl-[acp] + Malonyl-[acyl-carrier protein] <=> 3-Oxooctanoyl-[acp] + CO2 + Acyl-carrier protein (R04957, EC 2.3.1.179). Catalysed by 3-oxoacyl-[acyl-carrier-protein] synthase II: Geoth_3060, Geoth_3619.
(10) 3-Oxooctanoyl-[acp] => (3R)-3-Hydroxyoctanoyl-[acyl-carrier protein]. (3R)-3-Hydroxyoctanoyl-[acyl-carrier protein] + NADP+ <=> 3-Oxooctanoyl-[acp] + NADPH + H+ (R04536, EC 1.1.1.100). Catalysed by 3-oxoacyl-[acyl-carrier protein] reductase: Geoth_0885, Geoth_1858, Geoth_2630, Geoth_2732, Geoth_2894.
(11) (3R)-3-Hydroxyoctanoyl-[acyl-carrier protein] => trans-Oct-2-enoyl-[acp]. (3R)-3-Hydroxyoctanoyl-[acyl-carrier protein] <=> trans-Oct-2-enoyl-[acp] + H2O (R04537, EC 4.2.1.59). Catalysed by 3-hydroxyacyl-[acyl-carrier-protein] dehydratase: Geoth_3776.
(12) trans-Oct-2-enoyl-[acp] => Octanoyl-[acp]. Octanoyl-[acp] + NAD+ <=> trans-Oct-2-enoyl-[acp] + NADH + H+ (R04958, EC 1.3.1.9). Catalysed by enoyl-[acyl-carrier protein] reductase I: Geoth_3031; enoyl-[acyl-carrier protein] reductase II: Geoth_1589. Alternatively: Octanoyl-[acp] + NADP+ <=> trans-Oct-2-enoyl-[acp] + NADPH + H+ (R04959, EC 1.3.1.10, 1.3.1.104). Catalysed by enoyl-[acyl-carrier protein] reductase I: Geoth_3031; enoyl-[acyl-carrier protein] reductase III: Geoth_3364.
(13) Octanoyl-[acp] + Malonyl-[acyl-carrier protein] => 3-Oxodecanoyl-[acp]. Octanoyl-[acp] + Malonyl-[acyl-carrier protein] <=> 3-Oxodecanoyl-[acp] + CO2 + Acyl-carrier protein (R04960, EC 2.3.1.179). Catalysed by 3-oxoacyl-[acyl-carrier-protein] synthase II: Geoth_3060, Geoth_3619.
(14) 3-Oxodecanoyl-[acp] => (3R)-3-Hydroxydecanoyl-[acyl-carrier protein]. (3R)-3-Hydroxydecanoyl-[acyl-carrier protein] + NADP+ <=> 3-Oxodecanoyl-[acp] + NADPH (R04534, EC 1.1.1.100). Catalysed by 3-oxoacyl-[acyl-carrier protein] reductase: Geoth_0885, Geoth_1858, Geoth_2630, Geoth_2732, Geoth_2894.
(15) (3R)-3-Hydroxydecanoyl-[acyl-carrier protein] => trans-Dec-2-enoyl-[acp]. (3R)-3-Hydroxydecanoyl-[acyl-carrier protein] <=> trans-Dec-2-enoyl-[acp] + H2O (R04535, EC 4.2.1.59). Catalysed by 3-hydroxyacyl-[acyl-carrier-protein] dehydratase: Geoth_3776.
(16) trans-Dec-2-enoyl-[acp] => Decanoyl-[acp]. Decanoyl-[acp] + NAD+ <=> trans-Dec-2-enoyl-[acp] + NADH + H+ (R04961, EC 1.3.1.9). Catalysed by enoyl-[acyl-carrier protein] reductase I: Geoth_3031; enoyl-[acyl-carrier protein] reductase II: Geoth_1589. Alternatively: Decanoyl-[acp] + NADP+ <=> trans-Dec-2-enoyl-[acp] + NADPH + H+ (R04962, EC 1.3.1.10, 1.3.1.104). Catalysed by enoyl-[acyl-carrier protein] reductase I: Geoth_3031; enoyl-[acyl-carrier protein] reductase III: Geoth_3364.
(17) Decanoyl-[acp] + Malonyl-[acyl-carrier protein] => 3-Oxododecanoyl-[acp]. Decanoyl-[acp] + Malonyl-[acyl-carrier protein] <=> 3-Oxododecanoyl-[acp] + CO2 + Acyl-carrier protein (R04963, EC 2.3.1.179). Catalysed by 3-oxoacyl-[acyl-carrier-protein] synthase II: Geoth_3060, Geoth_3619.
(18) 3-Oxododecanoyl-[acp] => (3R)-3-Hydroxydodecanoyl-[acyl-carrier protein]. (3R)-3-Hydroxydodecanoyl-[acyl-carrier protein] + NADP+ <=> 3-Oxododecanoyl-[acp] + NADPH + H+ (R04964, EC 1.1.1.100). Catalysed by 3-oxoacyl-[acyl-carrier protein] reductase: Geoth_0885, Geoth_1858, Geoth_2630, Geoth_2732, Geoth_2894.
(19) (3R)-3-Hydroxydodecanoyl-[acyl-carrier protein] => trans-Dodec-2-enoyl-[acp]. (3R)-3-Hydroxydodecanoyl-[acyl-carrier protein] <=> trans-Dodec-2-enoyl-[acp] + H2O (R04965, EC 4.2.1.59). Catalysed by 3-hydroxyacyl-[acyl-carrier-protein] dehydratase: Geoth_3776.
(20) trans-Dodec-2-enoyl-[acp] => Dodecanoyl-[acyl-carrier protein]. Dodecanoyl-[acyl-carrier protein] + NAD+ <=> trans-Dodec-2-enoyl-[acp] + NADH + H+ (R04724, EC 1.3.1.9). Catalysed by enoyl-[acyl-carrier protein] reductase I: Geoth_3031; enoyl-[acyl-carrier protein] reductase II: Geoth_1589. Alternatively: Dodecanoyl-[acyl-carrier protein] + NADP+ <=> trans-Dodec-2-enoyl-[acp] + NADPH + H+ (R04725, EC 1.3.1.10, 1.3.1.104). Catalysed by enoyl-[acyl-carrier protein] reductase I: Geoth_3031; enoyl-[acyl-carrier protein] reductase III: Geoth_3364.
(21) Dodecanoyl-[acyl-carrier protein] + Malonyl-[acyl-carrier protein] => 3-Oxotetradecanoyl-[acp]. Dodecanoyl-[acyl-carrier protein] + Malonyl-[acyl-carrier protein] <=> 3-Oxotetradecanoyl-[acp] + CO2 + Acyl-carrier protein (R04726, EC 2.3.1.179). Catalysed by 3-oxoacyl-[acyl-carrier-protein] synthase II: Geoth_3060, Geoth_3619.
(22) 3-Oxotetradecanoyl-[acp] => (3R)-3-Hydroxytetradecanoyl-[acyl-carrier protein]. (3R)-3-Hydroxytetradecanoyl-[acyl-carrier protein] + NADP+ <=> 3-Oxotetradecanoyl-[acp] + NADPH + H+ (R04566, EC 1.1.1.100). Catalysed by 3-oxoacyl-[acyl-carrier protein] reductase: Geoth_0885, Geoth_1858, Geoth_2630, Geoth_2732, Geoth_2894.
(23) (3R)-3-Hydroxytetradecanoyl-[acyl-carrier protein] => trans-Tetradec-2-enoyl-[acp]. (3R)-3-Hydroxytetradecanoyl-[acyl-carrier protein] <=> trans-Tetradec-2-enoyl-[acp] + H2O (R04568, EC 4.2.1.59). Catalysed by 3-hydroxyacyl-[acyl-carrier-protein] dehydratase: Geoth_3776.
(24) trans-Tetradec-2-enoyl-[acp] => Tetradecanoyl-[acp]. Tetradecanoyl-[acp] + NAD+ <=> trans-Tetradec-2-enoyl-[acp] + NADH + H+ (R04966, EC 1.3.1.9). Catalysed by enoyl-[acyl-carrier protein] reductase I: Geoth_3031; enoyl-[acyl-carrier protein] reductase II: Geoth_1589. Alternatively: Tetradecanoyl-[acp] + NADP+ <=> trans-Tetradec-2-enoyl-[acp] + NADPH + H+ (R04967, EC 1.3.1.10, 1.3.1.104). Catalysed by enoyl-[acyl-carrier protein] reductase I: Geoth_3031; enoyl-[acyl-carrier protein] reductase III: Geoth_3364.
(25) Tetradecanoyl-[acp] + Malonyl-[acyl-carrier protein] => 3-Oxohexadecanoyl-[acp]. Tetradecanoyl-[acp] + Malonyl-[acyl-carrier protein] <=> 3-Oxohexadecanoyl-[acp] + CO2 + Acyl-carrier protein (R04968, EC 2.3.1.179). Catalysed by 3-oxoacyl-[acyl-carrier-protein] synthase II: Geoth_3060, Geoth_3619.
(26) 3-Oxohexadecanoyl-[acp] => (3R)-3-Hydroxypalmitoyl-[acyl-carrier protein]. (3R)-3-Hydroxypalmitoyl-[acyl-carrier protein] + NADP+ <=> 3-Oxohexadecanoyl-[acp] + NADPH + H+ (R04543, EC 1.1.1.100). Catalysed by 3-oxoacyl-[acyl-carrier protein] reductase: Geoth_0885, Geoth_1858, Geoth_2630, Geoth_2732, Geoth_2894.
(27) (3R)-3-Hydroxypalmitoyl-[acyl-carrier protein] => trans-Hexadec-2-enoyl-[acp]. (3R)-3-Hydroxypalmitoyl-[acyl-carrier protein] <=> trans-Hexadec-2-enoyl-[acp] + H2O (R04544, EC 4.2.1.59). Catalysed by 3-hydroxyacyl-[acyl-carrier-protein] dehydratase: Geoth_3776.
(28) trans-Hexadec-2-enoyl-[acp] => Hexadecanoyl-[acp]. Hexadecanoyl-[acp] + NAD+ <=> trans-Hexadec-2-enoyl-[acp] + NADH + H+ (R04969, EC 1.3.1.9). Catalysed by enoyl-[acyl-carrier protein] reductase I: Geoth_3031; enoyl-[acyl-carrier protein] reductase II: Geoth_1589. Alternatively: Hexadecanoyl-[acp] + NADP+ <=> trans-Hexadec-2-enoyl-[acp] + NADPH + H+ (R04970, EC 1.3.1.10, 1.3.1.104). Catalysed by enoyl-[acyl-carrier protein] reductase I: Geoth_3031; enoyl-[acyl-carrier protein] reductase III: Geoth_3364.

[beta-Oxidation (module M00087, complete in this genome)]
(1) Palmitoyl-CoA => trans-Hexadec-2-enoyl-CoA. Palmitoyl-CoA + FAD <=> trans-Hexadec-2-enoyl-CoA + FADH2 (R01279, EC 1.3.8.7). Catalysed by acyl-CoA dehydrogenase: Geoth_2581, Geoth_2891.
(2) trans-Hexadec-2-enoyl-CoA <=> (S)-3-Hydroxyhexadecanoyl-CoA. (S)-3-Hydroxyhexadecanoyl-CoA <=> trans-Hexadec-2-enoyl-CoA + H2O (R04738, EC 4.2.1.17). Catalysed by enoyl-CoA hydratase: Geoth_1581; enoyl-CoA hydratase: Geoth_0949.
(3) (S)-3-Hydroxyhexadecanoyl-CoA <=> 3-Oxopalmitoyl-CoA. (S)-3-Hydroxyhexadecanoyl-CoA + NAD+ <=> 3-Oxopalmitoyl-CoA + NADH + H+ (R04737, EC 1.1.1.35). Catalysed by 3-hydroxyacyl-CoA dehydrogenase: Geoth_0560.
(4) 3-Oxopalmitoyl-CoA <=> Tetradecanoyl-CoA + Acetyl-CoA. Tetradecanoyl-CoA + Acetyl-CoA <=> CoA + 3-Oxopalmitoyl-CoA (R03991, EC 2.3.1.16). Catalysed by acetyl-CoA acyltransferase: Geoth_0561, Geoth_2577.
(5) Tetradecanoyl-CoA => trans-Tetradec-2-enoyl-CoA. Tetradecanoyl-CoA + FAD <=> trans-Tetradec-2-enoyl-CoA + FADH2 (R03990, EC 1.3.8.7). Catalysed by acyl-CoA dehydrogenase: Geoth_2581, Geoth_2891.
(6) trans-Tetradec-2-enoyl-CoA <=> (S)-3-Hydroxytetradecanoyl-CoA. (S)-3-Hydroxytetradecanoyl-CoA <=> trans-Tetradec-2-enoyl-CoA + H2O (R04740, EC 4.2.1.17). Catalysed by enoyl-CoA hydratase: Geoth_1581; enoyl-CoA hydratase: Geoth_0949.
(7) (S)-3-Hydroxytetradecanoyl-CoA <=> 3-Oxotetradecanoyl-CoA. (S)-3-Hydroxytetradecanoyl-CoA + NAD+ <=> 3-Oxotetradecanoyl-CoA + NADH (R04739, EC 1.1.1.35). Catalysed by 3-hydroxyacyl-CoA dehydrogenase: Geoth_0560.
(8) 3-Oxotetradecanoyl-CoA <=> Lauroyl-CoA + Acetyl-CoA. Lauroyl-CoA + Acetyl-CoA <=> CoA + 3-Oxotetradecanoyl-CoA (R03858, EC 2.3.1.16). Catalysed by acetyl-CoA acyltransferase: Geoth_0561, Geoth_2577.
(9) Lauroyl-CoA => 2-trans-Dodecenoyl-CoA. Lauroyl-CoA + FAD <=> 2-trans-Dodecenoyl-CoA + FADH2 (R03857, EC 1.3.8.7). Catalysed by acyl-CoA dehydrogenase: Geoth_2581, Geoth_2891.
(10) 2-trans-Dodecenoyl-CoA <=> (S)-3-Hydroxydodecanoyl-CoA. (S)-3-Hydroxydodecanoyl-CoA <=> 2-trans-Dodecenoyl-CoA + H2O (R04170, EC 4.2.1.17). Catalysed by enoyl-CoA hydratase: Geoth_1581; enoyl-CoA hydratase: Geoth_0949.
(11) (S)-3-Hydroxydodecanoyl-CoA <=> 3-Oxododecanoyl-CoA. (S)-3-Hydroxydodecanoyl-CoA + NAD+ <=> 3-Oxododecanoyl-CoA + NADH + H+ (R04741, EC 1.1.1.35). Catalysed by 3-hydroxyacyl-CoA dehydrogenase: Geoth_0560.
(12) 3-Oxododecanoyl-CoA <=> Decanoyl-CoA + Acetyl-CoA. Decanoyl-CoA + Acetyl-CoA <=> CoA + 3-Oxododecanoyl-CoA (R04742, EC 2.3.1.16). Catalysed by acetyl-CoA acyltransferase: Geoth_0561, Geoth_2577.
(13) Decanoyl-CoA => trans-Dec-2-enoyl-CoA. Decanoyl-CoA + FAD <=> trans-Dec-2-enoyl-CoA + FADH2 (R04754, EC 1.3.8.7). Catalysed by acyl-CoA dehydrogenase: Geoth_2581, Geoth_2891.
(14) trans-Dec-2-enoyl-CoA <=> (S)-Hydroxydecanoyl-CoA. (S)-Hydroxydecanoyl-CoA <=> trans-Dec-2-enoyl-CoA + H2O (R04744, EC 4.2.1.17). Catalysed by enoyl-CoA hydratase: Geoth_1581; enoyl-CoA hydratase: Geoth_0949.
(15) (S)-Hydroxydecanoyl-CoA <=> 3-Oxodecanoyl-CoA. (S)-Hydroxydecanoyl-CoA + NAD+ <=> 3-Oxodecanoyl-CoA + NADH + H+ (R04743, EC 1.1.1.35). Catalysed by 3-hydroxyacyl-CoA dehydrogenase: Geoth_0560.
(16) 3-Oxodecanoyl-CoA <=> Octanoyl-CoA + Acetyl-CoA. Octanoyl-CoA + Acetyl-CoA <=> CoA + 3-Oxodecanoyl-CoA (R03778, EC 2.3.1.16). Catalysed by acetyl-CoA acyltransferase: Geoth_0561, Geoth_2577.
(17) Octanoyl-CoA => trans-Oct-2-enoyl-CoA. Octanoyl-CoA + FAD <=> trans-Oct-2-enoyl-CoA + FADH2 (R03777, EC 1.3.8.7). Catalysed by acyl-CoA dehydrogenase: Geoth_2581, Geoth_2891.
(18) trans-Oct-2-enoyl-CoA <=> (S)-3-Hydroxyoctanoyl-CoA. (S)-3-Hydroxyoctanoyl-CoA <=> trans-Oct-2-enoyl-CoA + H2O (R04746, EC 4.2.1.17). Catalysed by enoyl-CoA hydratase: Geoth_1581; enoyl-CoA hydratase: Geoth_0949.
(19) (S)-3-Hydroxyoctanoyl-CoA <=> 3-Oxooctanoyl-CoA. (S)-3-Hydroxyoctanoyl-CoA + NAD+ <=> 3-Oxooctanoyl-CoA + NADH + H+ (R04745, EC 1.1.1.35). Catalysed by 3-hydroxyacyl-CoA dehydrogenase: Geoth_0560.
(20) 3-Oxooctanoyl-CoA <=> Hexanoyl-CoA + Acetyl-CoA. Hexanoyl-CoA + Acetyl-CoA <=> CoA + 3-Oxooctanoyl-CoA (R04747, EC 2.3.1.16). Catalysed by acetyl-CoA acyltransferase: Geoth_0561, Geoth_2577.
(21) Hexanoyl-CoA => trans-Hex-2-enoyl-CoA. Hexanoyl-CoA + FAD <=> trans-Hex-2-enoyl-CoA + FADH2 (R04751, EC 1.3.8.1, 1.3.8.7). Catalysed by butyryl-CoA dehydrogenase: Geoth_3841; acyl-CoA dehydrogenase: Geoth_2581, Geoth_2891.
(22) trans-Hex-2-enoyl-CoA <=> (S)-Hydroxyhexanoyl-CoA. (S)-Hydroxyhexanoyl-CoA <=> trans-Hex-2-enoyl-CoA + H2O (R04749, EC 4.2.1.17). Catalysed by enoyl-CoA hydratase: Geoth_1581.
(23) (S)-Hydroxyhexanoyl-CoA <=> 3-Oxohexanoyl-CoA. (S)-Hydroxyhexanoyl-CoA + NAD+ <=> 3-Oxohexanoyl-CoA + NADH + H+ (R04748, EC 1.1.1.35). Catalysed by 3-hydroxyacyl-CoA dehydrogenase: Geoth_0560.
(24) 3-Oxohexanoyl-CoA <=> Butanoyl-CoA + Acetyl-CoA. Acetyl-CoA + Butanoyl-CoA <=> CoA + 3-Oxohexanoyl-CoA (R01177, EC 2.3.1.16, 2.3.1.9). Catalysed by acetyl-CoA C-acetyltransferase: Geoth_2345, Geoth_3844; acetyl-CoA acyltransferase: Geoth_0561, Geoth_2577.
(25) Butanoyl-CoA <=> Crotonoyl-CoA. Butanoyl-CoA + FAD <=> FADH2 + Crotonoyl-CoA (R01175, EC 1.3.8.1, 1.3.8.7). Catalysed by butyryl-CoA dehydrogenase: Geoth_3841; acyl-CoA dehydrogenase: Geoth_2581, Geoth_2891.
(26) Crotonoyl-CoA <=> (S)-3-Hydroxybutanoyl-CoA. (S)-3-Hydroxybutanoyl-CoA <=> Crotonoyl-CoA + H2O (R03026, EC 4.2.1.17). Catalysed by enoyl-CoA hydratase: Geoth_1581; enoyl-CoA hydratase: Geoth_0949.
(27) (S)-3-Hydroxybutanoyl-CoA <=> Acetoacetyl-CoA. (S)-3-Hydroxybutanoyl-CoA + NAD+ <=> Acetoacetyl-CoA + NADH + H+ (R01975, EC 1.1.1.35). Catalysed by 3-hydroxyacyl-CoA dehydrogenase: Geoth_0560.
(28) Acetoacetyl-CoA <=> Acetyl-CoA. 2 Acetyl-CoA <=> CoA + Acetoacetyl-CoA (R00238, EC 2.3.1.16, 2.3.1.9). Catalysed by acetyl-CoA C-acetyltransferase: Geoth_2345, Geoth_3844; acetyl-CoA acyltransferase: Geoth_0561, Geoth_2577.

[Fatty acid biosynthesis, initiation (module M00082, complete in this genome)]
(1) Acetyl-CoA => Malonyl-CoA. ATP + Acetyl-CoA + HCO3- <=> ADP + Orthophosphate + Malonyl-CoA (R00742, EC 6.4.1.2). Catalysed by acetyl-CoA carboxylase, biotin carboxylase subunit: Geoth_1279, Geoth_1782; acetyl-CoA carboxylase carboxyl transferase subunit alpha: Geoth_0896; acetyl-CoA carboxylase carboxyl transferase subunit beta: Geoth_0895; acetyl-CoA carboxylase biotin carboxyl carrier protein: Geoth_1278, Geoth_1783.
(2) Malonyl-CoA => Malonyl-[acyl-carrier protein]. Malonyl-CoA + Acyl-carrier protein <=> CoA + Malonyl-[acyl-carrier protein] (R01626, EC 2.3.1.39). Catalysed by [acyl-carrier-protein] S-malonyltransferase: Geoth_2733.
(3) From the substrate of step 1: Acetyl-CoA => Acetyl-[acyl-carrier protein]. Reaction R01624. No gene is listed for this step.
(4) Acetyl-[acyl-carrier protein] + Malonyl-[acyl-carrier protein] => Acetoacetyl-[acp]. Reaction R04355 (Geoth_3060, Geoth_3619), as in step 1 of module M00083.
Alternative to steps 3-4: Acetyl-CoA + Malonyl-[acyl-carrier protein] => Acetoacetyl-[acp]. Acetyl-CoA + Malonyl-[acyl-carrier protein] <=> Acetoacetyl-[acp] + CoA + CO2 (R10707, EC 2.3.1.180). Catalysed by 3-oxoacyl-[acyl-carrier-protein] synthase III: Geoth_3061, Geoth_3618.

[Further reactions]
Hexadecanoic acid => Palmitoyl-CoA. ATP + Hexadecanoic acid + CoA <=> AMP + Palmitoyl-CoA + Diphosphate (R01280, EC 6.2.1.3). Catalysed by long-chain-fatty-acid---CoA ligase: Geoth_0947, Geoth_3160.
Hexadecanoyl-[acp] => 3-Oxostearoyl-[acp]. Hexadecanoyl-[acp] + Malonyl-[acyl-carrier protein] <=> 3-Oxostearoyl-[acp] + Acyl-carrier protein + CO2 (R07762, EC 2.3.1.179). Catalysed by 3-oxoacyl-[acyl-carrier-protein] synthase II: Geoth_3060, Geoth_3619.
3-Oxostearoyl-[acp] => (3R)-3-Hydroxyoctadecanoyl-[acyl-carrier protein]. 3-Oxostearoyl-[acp] + NADPH + H+ <=> (3R)-3-Hydroxyoctadecanoyl-[acyl-carrier protein] + NADP+ (R07763, EC 1.1.1.100). Catalysed by 3-oxoacyl-[acyl-carrier protein] reductase: Geoth_0885, Geoth_1858, Geoth_2630, Geoth_2732, Geoth_2894.
(3R)-3-Hydroxyoctadecanoyl-[acyl-carrier protein] => (2E)-Octadecenoyl-[acp]. (3R)-3-Hydroxyoctadecanoyl-[acyl-carrier protein] <=> (2E)-Octadecenoyl-[acp] + H2O (R07764, EC 2.3.1.-, 4.2.1.-). Catalysed by 3-hydroxyacyl-[acyl-carrier-protein] dehydratase: Geoth_3776.
(2E)-Octadecenoyl-[acp] => Octadecanoyl-[acyl-carrier protein]. (2E)-Octadecenoyl-[acp] + NADH + H+ <=> Octadecanoyl-[acyl-carrier protein] + NAD+ (R07765, EC 1.3.1.9). Catalysed by enoyl-[acyl-carrier protein] reductase I: Geoth_3031; enoyl-[acyl-carrier protein] reductase II: Geoth_1589.

[Modules complete in this genome]
beta-Oxidation, acyl-CoA synthesis (M00086)
Fatty acid biosynthesis, initiation (M00082)
Fatty acid biosynthesis, elongation (M00083)
beta-Oxidation (M00087)
